One subsystem of 1316408.3 (emmamglass/PATHGENN), a genome-scale metabolic model of Streptococcus sp. HSISM1: 4 reactions and 5 genes.
The model file names no subsystems; reactions are grouped by the subsystem or pathway that their identifiers have in BiGG, VMH, KEGG or MetaCyc, so a group may be only a fragment of its pathway.
Identifiers like ski:D7D50_08870 are KEGG genes, often of other species, which seem to stand in for this genome's matching genes.

1. 2-phenyl-1,3-propanediol monocarbamate:NAD+ oxidoreductase, EC 1.1.1.1
   2-Phenyl-1,3-propanediol monocarbamate + NAD <=> 3-Carbamoyl-2-phenylpropionaldehyde + NADH + H+  (cytosol)
   Genes: ski:D7D50_08870 or std:SPPN_10495 or scp:HMPREF0833_11960

2. 4-hydroxy-5-phenyltetrahydro-1,3-oxazin-2-one:NAD+ oxidoreductase, EC 1.1.1.1
   4-Hydroxy-5-phenyltetrahydro-1,3-oxazin-2-one + NAD => 5-Phenyl-1,3-oxazinane-2,4-dione + NADH + H+  (cytosol)
   Genes: ski:D7D50_08870 or std:SPPN_10495 or scp:HMPREF0833_11960

3. alcophosphamide:NAD+ oxidoreductase, EC 1.1.1.1
   Aldophosphamide + NADH + H+ <=> Alcophosphamide + NAD  (cytosol)
   Genes: ski:D7D50_08870 or std:SPPN_10495 or scp:HMPREF0833_11960

4. 4-Glutathionyl Cyclophosphamide Hydrolase, EC 2.5.1.18
   GSH + Aldophosphamide <=> 4-Glutathionyl cyclophosphamide + H2O  (cytosol)
   Genes: sar:SAR0971 or sjp:SJA_C1-19860

Genes: ski:D7D50_08870, std:SPPN_10495, scp:HMPREF0833_11960, sar:SAR0971, sjp:SJA_C1-19860

Subsystem: Drug metabolism - cytochrome P450